# Cardiolipin Biosynthesis CL(22:6(4Z,7Z,10Z,13Z,16Z,19Z)/16:1(9Z)/22:6(4Z,7Z,10Z,13Z,16Z,19Z)/16:1(9Z)) (SMP0095636, PW096657)

Organism: Rattus norvegicus
Category: Metabolic

## Summary
Cardiolipin (CL) is an important component of the inner mitochondrial membrane where it constitutes about 20% of the total lipid composition. It is essential for the optimal function of numerous enzymes that are involved in mitochondrial energy metabolism (Wikipedia). Cardiolipin biosynthesis occurs mainly in the mitochondria, but there also exists an alternative synthesis route for CDP-diacylglycerol that takes place in the endoplasmic reticulum. This second route may supplement this pathway. All membrane-localized enzymes are coloured dark green in the image. First, dihydroxyacetone phosphate (or glycerone phosphate) from glycolysis is used by the cytosolic enzyme glycerol-3-phosphate dehydrogenase [NAD(+)] to synthesize sn-glycerol 3-phosphate. Second, the mitochondrial outer membrane enzyme glycerol-3-phosphate acyltransferase esterifies an acyl-group to the sn-1 position of sn-glycerol 3-phosphate to form 1-acyl-sn-glycerol 3-phosphate (lysophosphatidic acid or LPA). Third, the enzyme 1-acyl-sn-glycerol-3-phosphate acyltransferase converts LPA into phosphatidic acid (PA or 1,2-diacyl-sn-glycerol 3-phosphate) by esterifying an acyl-group to the sn-2 position of the glycerol backbone. PA is then transferred to the inner mitochondrial membrane to continue cardiolipin synthesis. Fourth, magnesium-dependent phosphatidate cytidylyltransferase catalyzes the conversion of PA into CDP-diacylglycerol. Fifth, CDP-diacylglycerol--glycerol-3-phosphate 3-phosphatidyltransferase synthesizes phosphatidylglycerophosphate (PGP). Sixth, phosphatidylglycerophosphatase and protein-tyrosine phosphatase dephosphorylates PGP to form phosphatidylglycerol (PG). Last, cardiolipin synthase catalyzes the synthesis of cardiolipin by transferring a phosphatidyl group from a second CDP-diacylglycerol to PG. It requires a divalent metal cation cofactor.

## Reactions
1. NADH + Dihydroxyacetone phosphate + Hydrogen Ion => NAD + Glycerol 3-phosphate; catalyst: Glycerol-3-phosphate dehydrogenase [NAD(+)], cytoplasmic (Gpd1l)
2. Docosahexaenoyl-CoA + Glycerol 3-phosphate => Coenzyme A + LPA(22:6(4Z,7Z,10Z,13Z,16Z,19Z)/0:0); catalyst: Glycerol-3-phosphate acyltransferase 2, mitochondrial (Gpat2)
3. LPA(22:6(4Z,7Z,10Z,13Z,16Z,19Z)/0:0) + Palmitoleyl-CoA => Coenzyme A + PA(22:6(4Z,7Z,10Z,13Z,16Z,19Z)/16:1(9Z)); catalyst: 1-acylglycerol-3-phosphate O-acyltransferase 1
4. Transport: PA(22:6(4Z,7Z,10Z,13Z,16Z,19Z)/16:1(9Z)) [Mitochondrial Outer Membrane] => PA(22:6(4Z,7Z,10Z,13Z,16Z,19Z)/16:1(9Z)) [Mitochondrial Inner Membrane]
5. Cytidine triphosphate + PA(22:6(4Z,7Z,10Z,13Z,16Z,19Z)/16:1(9Z)) => Pyrophosphate + CDP-DG(22:6(4Z,7Z,10Z,13Z,16Z,19Z)/16:1(9Z)); catalyst: Phosphatidate cytidylyltransferase (Cds2); EC 2.7.7.41
6. Glycerol 3-phosphate + CDP-DG(22:6(4Z,7Z,10Z,13Z,16Z,19Z)/16:1(9Z)) => Cytidine monophosphate + PGP(22:6(4Z,7Z,10Z,13Z,16Z,19Z)/16:1(9Z)); catalyst: CDP-diacylglycerol--glycerol-3-phosphate 3-phosphatidyltransferase (Pgs1); EC 2.7.8.5
7. PGP(22:6(4Z,7Z,10Z,13Z,16Z,19Z)/16:1(9Z)) + Water => PG(22:6(4Z,7Z,10Z,13Z,16Z,19Z)/16:1(9Z)) + Phosphate; catalyst: Phosphatidylglycerophosphatase and protein-tyrosine phosphatase 1 (Ptpmt1)
8. PG(22:6(4Z,7Z,10Z,13Z,16Z,19Z)/16:1(9Z)) + CDP-DG(22:6(4Z,7Z,10Z,13Z,16Z,19Z)/16:1(9Z)) => Cytidine monophosphate + CL(22:6(4Z,7Z,10Z,13Z,16Z,19Z)/16:1(9Z)/22:6(4Z,7Z,10Z,13Z,16Z,19Z)/16:1(9Z)); catalyst: Cardiolipin synthase (CMP-forming) (Crls1)

## Linked pathways
Glycolysis via Dihydroxyacetone phosphate

## Proteins
Phosphatidate cytidylyltransferase (Cds2, G3V8W2); Phosphatidylglycerophosphatase and protein-tyrosine phosphatase 1 (Ptpmt1, G3V7B6); CDP-diacylglycerol--glycerol-3-phosphate 3-phosphatidyltransferase (Pgs1, D4A5W8); Cardiolipin synthase (CMP-forming) (Crls1, Q5U2V5); Glycerol-3-phosphate dehydrogenase [NAD(+)] (Gpd1l, D3ZAP9); Glycerol-3-phosphate acyltransferase 2, mitochondrial (Gpat2, D3ZI76); 1-acylglycerol-3-phosphate O-acyltransferase 1

## Metabolites
CDP-DG(22:6(4Z,7Z,10Z,13Z,16Z,19Z)/16:1(9Z)); CL(22:6(4Z,7Z,10Z,13Z,16Z,19Z)/16:1(9Z)/22:6(4Z,7Z,10Z,13Z,16Z,19Z)/16:1(9Z)); Coenzyme A; Cytidine monophosphate; Cytidine triphosphate; Dihydroxyacetone phosphate; Docosahexaenoyl-CoA; Glycerol 3-phosphate; Hydrogen Ion; LPA(22:6(4Z,7Z,10Z,13Z,16Z,19Z)/0:0); NAD; NADH; PA(22:6(4Z,7Z,10Z,13Z,16Z,19Z)/16:1(9Z)); PG(22:6(4Z,7Z,10Z,13Z,16Z,19Z)/16:1(9Z)); PGP(22:6(4Z,7Z,10Z,13Z,16Z,19Z)/16:1(9Z)); Palmitoleyl-CoA; Phosphate; Pyrophosphate; Water